AGORA2 Bacillus cereus Rock3 29: Glutathione metabolism
Organism: Bacillus cereus Rock3 29
9 reactions and 15 genes.

1. Alanyl Aminopeptidase (Cys-Gly) (AMPTASECG), EC 3.4.11.1, 3.4.11.2, 3.4.11.23, 3.4.13.-, 3.4.13.18
   L-cysteinylglycine + Water → L-cysteine + Glycine  (cytosol)
   Genes: (BCERE0020_RS00455 or WP_000628448.1 or BCERE0020_RS07190 or BCERE0020_RS25015) or BCERE0020_RS23035 or (BCERE0020_RS17990 or BCERE0020_RS19500) or BCERE0020_RS27310
   Rhea 28786; KEGG R00899; MetaNetX MNXR95828

2. Gamma-Glutamylcysteine Synthetase (GLUCYS), EC 6.3.2.2
   ATP + L-cysteine + L-glutamate → ADP + gamma-L-Glutamyl-L-cysteine + proton + hydrogenphosphate  (cytosol)
   Rhea 13288; KEGG R00894; MetaNetX MNXR100074

3. Glutathione Synthetase (GTHS), EC 6.3.2.3
   ATP + gamma-L-Glutamyl-L-cysteine + Glycine → ADP + Reduced glutathione + proton + hydrogenphosphate  (cytosol)
   Rhea 13560; KEGG R00497; MetaNetX MNXR100450

4. glutathione:NADP+ oxidoreductase (CoA-acylating) (GLTNOR)
   Coenzyme A + Reduced glutathione + Nicotinamide adenine dinucleotide phosphate ⇌ CoA-glutathione + Nicotinamide adenine dinucleotide phosphate - reduced  (cytosol)
   Genes: WP_000087575.1 or BCERE0020_RS03540

5. Glutathione: 15-HPETE oxidoreductase (GOR)
   15(S)-HPETE(1-) + 2 Reduced glutathione ⇌ Oxidized glutathione + Water + (15S)-15-Hydroxy-5,8,11-cis-13-trans-eicosatetraenoate  (cytosol)
   Genes: WP_000127913.1

6. Glutathione Peroxidase (GTHP), EC 1.11.1.9
   2 Reduced glutathione + Hydrogen peroxide → Oxidized glutathione + 2 Water  (cytosol)
   Genes: WP_000127913.1 or WP_000127913.1
   MetaNetX MNXR2828

7. 5-Oxoproline Amidohydrolase (ATP-Hydrolysing) (Ir) (OPAHir), EC 3.5.2.9
   5-oxoprolinate + ATP + 2 Water → ADP + L-glutamate + proton + hydrogenphosphate  (cytosol)
   Genes: BCERE0020_RS25060 or WP_001209829.1
   MetaNetX MNXR33124

8. Gamma-glutamyltransferase (GGTA), EC 2.3.2.2
   L-cysteinylglycine + L-glutamate → Reduced glutathione + Water  (cytosol)
   MetaNetX MNXR31648

9. trypanothione:hydroperoxide oxidoreductase (TPTHOR)
   N1,N8-Bis(glutathionyl)spermidine + Hydroperoxide ⇌ Water + ROH + Trypanothione disulfide  (cytosol)
   Genes: WP_000633719.1 or WP_000924420.1